iUTI89_1310 (pascalaldo/bigg_models_data): Exchange and demand reactions
Organism: an organism or community that the file does not name
343 reactions.

Boundary reactions, cytosol, leaves the system: p-Cresol; 5'-deoxyribose; Aminoacetaldehyde; S-Adenosyl-4-methylthio-2-oxobutanoate; (2R,4S)-2-methyl-2,3,3,4-tetrahydroxytetrahydrofuran; Oxamate.

Boundary reactions, extracellular space, leaves the system: (R)-Propane-1,2-diol; (S)-Propane-1,2-diol; 1,4-alpha-D-glucan; 1,5-Diaminopentane; 2',3'-Cyclic AMP; 2',3'-Cyclic CMP; 2',3'-Cyclic GMP; 2',3'-Cyclic UMP; 2,3-diaminopropionate; meso-2,6-Diaminoheptanedioate; 2-Dehydro-3-deoxy-D-gluconate; 3,4-Dihydroxyphenylacetaldehyde; 3'-AMP; 3'-cmp; 3'-GMP; 3-hydroxycinnamic acid; 3-Hydroxypropanoate; 3-(3-hydroxy-phenyl)propionate; 3'-UMP; 4-Aminobutanoate; 4-Hydroxyphenylacetaldehyde; 5-Dehydro-D-gluconate; 5-Methylthio-D-ribose; L-alanine-D-glutamate; L-alanine-D-glutamate-meso-2,6-diaminoheptanedioate; L-alanine-D-glutamate-meso-2,6-diaminoheptanedioate-D-alanine; L-alanine-L-glutamate; Acetate; Acetoacetate; Acetaldehyde; N-Acetyl-D-galactosamine; N-Acetyl-D-galactosamine 1-phosphate; N-Acetyl-D-glucosamine; N-Acetyl-D-glucosamine 1-phosphate; N-Acetyl-D-mannosamine; N-Acetylmuramate; N-Acetylneuraminate; 4-Amino-4-deoxy-L-arabinose modified core oligosaccharide lipid A; O-Acetyl-L-serine; Adenine; Adenosine; Adenosylcobalamin; silver; Agmatine; 2-Oxoglutarate; beta-Alanine; D-Alanine; L-Alanine; D-Alanyl-D-alanine; D-Allose; Allantoin; AMP; N-Acetyl-D-glucosamine(anhydrous)N-Acetylmuramic acid; L-Arabinose; Arbutin; aerobactin minus Fe3; Aerobactin; L-Arginine; L-Ascorbate; L-Asparagine; arsenite; L-Aspartate; Biotin; Butyrate (n-C4:0); butanesulfonate; Cobinamide; Cadmium; Cys-Gly; Choline; N,N'-diacetylchitobiose; Citrate; Chloramphenicol; CMP; core oligosaccharide lipid A; core oligosaccharide lipid A diphosphate; coprogen; coprogen unloaded (no Fe(III)); L-Carnitine; D-Carnitine; Cytosine; Cu+; Hydrogen cyanide; Cyanate; D-Cysteine; L-Cysteine; Cytidine; Deoxyadenosine; dAMP; Decanoate (n-C10:0); dCMP; Deoxycytidine; Dodecanoate (n-C12:0); dGMP; Deoxyguanosine; Dihydroxyacetone; dIMP; Deoxyinosine; Dimethyl sulfide; Dimethyl sulfoxide; Dopamine; doxorubicin; dTMP; dUMP; Deoxyuridine; (enterobacterial common antigen)x4 core oligosaccharide lipid A; phosphoethanolamine KDO(2)-lipid (A); Enterochelin; Ethanolamine; ethanesulfonate; Ethanol; D-Fructose 6-phosphate; Formaldehyde; Fe(III)dicitrate; ferric 2,3-dihydroxybenzoylserine; Fe(III)hydroxamate; Fe(III)hydoxamate, unloaded; Ferrichrome; Ferrichrome minus Fe(III); Fe-enterobactin; ferroxamine; ferroxamine minus Fe(3); Formate; D-Fructose; fructoselysine; D-Fructuronate; L-Fucose; Fumarate; fusidic acid; D-Glucose 1-phosphate; sn-Glycero-3-phosphocholine; sn-Glycero-3-phosphoethanolamine; Glycerophosphoglycerol; sn-Glycero-3-phospho-1-inositol; Glycerophosphoserine; D-Glucose 6-phosphate; D-Galactose; beta D-Galactose; alpha-D-Galactose 1-phosphate; D-Galactarate; D-Galactonate; L-Galactonate; Galactitol; D-Galacturonate; D-Glucosamine; D-Glucosamine 6-phosphate; gamma-butyrobetaine; GDP; D-Gluconate; D-Glucarate; D-Glucuronate.

Boundary reactions, extracellular space, leaves the system: D-Glucuronate 1-phosphate; L-Glutamine; L-Glutamate; Glycine; D-Glyceraldehyde; Glycine betaine; Glycerol; (R)-Glycerate; Glycerol 2-phosphate; Glycerol 3-phosphate; Glycolate; GMP; Guanosine; Oxidized glutathione; Reduced glutathione; GTP; Guanine; H2; Hydrogen peroxide; Hydrogen sulfide; hepta-acylated core oligosaccharide lipid A (E. coli); hepta-acylated KDO(2)-lipid (A); Hexadecanoate (n-C16:0); Hexadecenoate (n-C16:1); Hg2+; L-Histidine; L-Homoserine; Hexanoate (n-C6:0); Hypoxanthine; L-Idonate; L-Isoleucine; IMP; Indole; myo-Inositol; Inosine; Isethionic acid; KDO(2)-lipid IV(A); D-Lactate; L-Lactate; Lactose; L-Leucine; KDO(2)-lipid (A); cold adapted KDO(2)-lipid (A); Lipoate; L-Lysine; L-Lyxose; D-Malate; L-Malate; Maltose; Maltohexaose; Maltopentaose; Maltotriose; Maltotetraose; D-Mannose; D-Mannose 6-phosphate; 2(alpha-D-Mannosyl)-D-glycerate; Melibiose; Methanol; D-Methionine; L-Methionine; L-methionine-R-sulfoxide; L-Methionine Sulfoxide; minocycline; myo-Inositol hexakisphosphate; S-Methyl-L-methionine; D-Mannitol; methanesulfonate; Nitrous oxide; Nicotinate; NMN; Nitric oxide; Nitrite; Nitrate; novobiocin; (O16 antigen)x4 core oligosaccharide lipid A; Superoxide anion; octadecanoate (n-C18:0); octadecenoate (n-C18:1); octanoate (n-C8:0); Ornithine; Orotate; Phenylacetaldehyde; Phenethylamine; L-Phenylalanine; Protoheme; (R)-Pantothenate; Propionate (n-C3:0); Propanal; Phenylpropanoate; Phosphonate; L-Proline; L-Prolinylglycine; psicoselysine; O-Phospho-L-serine; Putrescine; Pyridoxamine; Pyridoxal; Pyridoxine; Pyruvate; Quinate; alpha-D-Ribose 5-phosphate; rifampin; D-Ribose; L-Rhamnose; D-Sorbitol; D-Serine; L-Serine; Shikimate; sulfur dioxide; Sulfite; Spermidine; Succinate; Sucrose; sulfoacetate; D-tartrate; L-tartrate; Taurine; Thiocyanate; Thiamin; L-Threonine; L-Threonine O-3-phosphate; Thymine; Thymidine; trimethylamine; Trimethylamine N-oxide; Trehalose; L-Tryptophan; Thiosulfate; tetradecanoate (n-C14:0); tetradecenoate (n-C14:1); tetracycline; Tyramine; L-Tyrosine; Phosphotyrosine; UDP-N-acetyl-D-glucosamine; UDP-N-acetyl-D-galactosamine; UDPglucose; UDPgalactose; UDP-D-glucuronate; UMP; Uracil; Urea; Uridine; L-Valine; Xanthine; Xanthosine 5'-phosphate; Xanthosine; D-Xylose; L-Xylulose; 3 Hydroxyphenylacetic acid.

Boundary reactions, extracellular space, leaves the system: O6 antigen x4 core oligosaccharide lipid A; 3 Nitrotyramine; 6 Aminopenicillanic acid; 4 Hydroxyphenylacetic acid; Penicillin G; Phenylacetic acid; Salicin; D Galactosamine; Raffinose; D-Arabinose; 4-Hydroxyphenylacetate.

Boundary reactions, extracellular space, both ways: Calcium; Cob(I)alamin; Chloride; CO2; Co2+; Cu2+; Fe2+; Fe3+; D-Glucose; H+; H2O; potassium; magnesium; Mn2+; Molybdate; Sodium; Ammonium; nickel; O2; Phosphate; Selenate; selenite; Sulfate; tungstate; Zinc.

Boundary reactions, periplasm, leaves the system: 2 3 2'3' Tetrakis beta hydroxymyristoyl D glucosaminyl 1 6 beta D glucosamine 1 4' bisphosphate.